Citrate cycle (TCA cycle) - Nostoc sp. ATCC 53789
KEGG pathway nost00020
Organism: Nostoc sp. ATCC 53789 (Prokaryotes > Bacteria > Cyanobacteriota > Nostoc)
Projected from a reference pathway through KEGG orthologs, so not all of it need apply to this organism.
Class: Metabolism > Carbohydrate metabolism

The citrate cycle (TCA cycle, Krebs cycle) is an important aerobic pathway for the final steps of the oxidation of carbohydrates and fatty acids. The cycle starts with acetyl-CoA, the activated form of acetate, derived from glycolysis and pyruvate oxidation for carbohydrates and from beta oxidation of fatty acids. The two-carbon acetyl group in acetyl-CoA is transferred to the four-carbon compound of oxaloacetate to form the six-carbon compound of citrate. In a series of reactions two carbons in citrate are oxidized to CO2 and the reaction pathway supplies NADH for use in the oxidative phosphorylation and other metabolic processes. The pathway also supplies important precursor metabolites including 2-oxoglutarate. At the end of the cycle the remaining four-carbon part is transformed back to oxaloacetate. According to the genome sequence data, many organisms seem to lack genes for the full cycle, but contain genes for specific segments.

Citrate cycle, first carbon oxidation, oxaloacetate => 2-oxoglutarate (module M00010, complete in this genome)
1) Oxaloacetate + Acetyl-CoA <=> Citrate. Citrate + CoA <=> Acetyl-CoA + H2O + Oxaloacetate (R00351, EC 2.3.3.5). Catalysed by 2-methylcitrate synthase: GJB62_11395.
2) Citrate <=> Isocitrate. Citrate <=> cis-Aconitate + H2O (R01325, EC 4.2.1.3). Catalysed by aconitate hydratase 2 / 2-methylisocitrate dehydratase: acnB (GJB62_04170). Then: Isocitrate <=> cis-Aconitate + H2O (R01900, EC 4.2.1.3). Catalysed by aconitate hydratase 2 / 2-methylisocitrate dehydratase: acnB. Alternatively: Citrate <=> Isocitrate (R01324, EC 4.2.1.3). Catalysed by aconitate hydratase 2 / 2-methylisocitrate dehydratase: acnB.
3) Isocitrate => 2-Oxoglutarate. Isocitrate + NADP+ <=> Oxalosuccinate + NADPH + H+ (R01899, EC 1.1.1.42). Catalysed by isocitrate dehydrogenase: GJB62_12175. Then: Oxalosuccinate <=> 2-Oxoglutarate + CO2 (R00268, EC 1.1.1.42). Catalysed by isocitrate dehydrogenase: GJB62_12175. Alternatively: Isocitrate + NADP+ <=> 2-Oxoglutarate + CO2 + NADPH + H+ (R00267, EC 1.1.1.42). Catalysed by isocitrate dehydrogenase: GJB62_12175.

Pyruvate oxidation, pyruvate => acetyl-CoA (module M00307, complete in this genome)
1) Pyruvate + Thiamin diphosphate => 2-(alpha-Hydroxyethyl)thiamine diphosphate. Pyruvate + Thiamin diphosphate <=> 2-(alpha-Hydroxyethyl)thiamine diphosphate + CO2 (R00014, EC 1.2.4.1). Catalysed by pyruvate dehydrogenase E1 component subunit alpha: pdhA (GJB62_11670); pyruvate dehydrogenase E1 component subunit beta: GJB62_18060.
2) 2-(alpha-Hydroxyethyl)thiamine diphosphate + Enzyme N6-(lipoyl)lysine <=> [Dihydrolipoyllysine-residue acetyltransferase] S-acetyldihydrolipoyllysine + Thiamin diphosphate (R03270, EC 1.2.4.1). Catalysed by pyruvate dehydrogenase E1 component subunit alpha: pdhA; pyruvate dehydrogenase E1 component subunit beta: GJB62_18060.
3) [Dihydrolipoyllysine-residue acetyltransferase] S-acetyldihydrolipoyllysine <=> Acetyl-CoA + Enzyme N6-(dihydrolipoyl)lysine. Acetyl-CoA + Enzyme N6-(dihydrolipoyl)lysine <=> CoA + [Dihydrolipoyllysine-residue acetyltransferase] S-acetyldihydrolipoyllysine (R02569, EC 2.3.1.12). Catalysed by pyruvate dehydrogenase E2 component (dihydrolipoyllysine-residue acetyltransferase): GJB62_06975.
- Alternative to steps 1-3: Pyruvate => Acetyl-CoA. Pyruvate + CoA + NAD+ <=> Acetyl-CoA + CO2 + NADH + H+ (R00209, EC 1.2.1.104). Catalysed by pyruvate dehydrogenase E1 component subunit alpha: pdhA; pyruvate dehydrogenase E1 component subunit beta: GJB62_18060; dihydrolipoyl dehydrogenase: lpdA (GJB62_19225); pyruvate dehydrogenase E2 component (dihydrolipoyllysine-residue acetyltransferase): GJB62_06975. Alternatively: 2 Reduced ferredoxin + Acetyl-CoA + CO2 + 2 H+ <=> 2 Oxidized ferredoxin + Pyruvate + CoA (R01196, EC 1.2.7.1). Catalysed by pyruvate-ferredoxin/flavodoxin oxidoreductase: nifJ (GJB62_02050), nifJ (GJB62_19510). Alternatively: Pyruvate + CoA + Oxidized flavodoxin <=> Acetyl-CoA + CO2 + Reduced flavodoxin (R10866, EC 1.2.8.1). Catalysed by pyruvate-ferredoxin/flavodoxin oxidoreductase: nifJ.
4) Enzyme N6-(dihydrolipoyl)lysine <=> Enzyme N6-(lipoyl)lysine. Enzyme N6-(dihydrolipoyl)lysine + NAD+ <=> Enzyme N6-(lipoyl)lysine + NADH + H+ (R07618, EC 1.8.1.4). Catalysed by dihydrolipoyl dehydrogenase: lpdA.

Citrate cycle (TCA cycle, Krebs cycle) (module M00009, partly present)
1) Acetyl-CoA + Oxaloacetate <=> Citrate. Reaction R00351 (GJB62_11395), as in step 1 of module M00010.
2) Citrate <=> Isocitrate. Reaction R01325 (acnB), as in step 2 of module M00010. Then: Reaction R01900 (acnB), as in step 2 of module M00010. Alternatively: Reaction R01324 (acnB), as in step 2 of module M00010.
3) Isocitrate => 2-Oxoglutarate. Reaction R01899 (GJB62_12175), as in step 3 of module M00010. Then: Reaction R00268 (GJB62_12175), as in step 3 of module M00010. Alternatively: Reaction R00267 (GJB62_12175), as in step 3 of module M00010.
4) 2-Oxoglutarate + Enzyme N6-(lipoyl)lysine => [Dihydrolipoyllysine-residue succinyltransferase] S-succinyldihydrolipoyllysine. Reaction R00621 then R03316 or R01700. No gene is listed for this step.
5) [Dihydrolipoyllysine-residue succinyltransferase] S-succinyldihydrolipoyllysine <=> Succinyl-CoA + Enzyme N6-(dihydrolipoyl)lysine. Succinyl-CoA + Enzyme N6-(dihydrolipoyl)lysine <=> CoA + [Dihydrolipoyllysine-residue succinyltransferase] S-succinyldihydrolipoyllysine (R02570, EC 2.3.1.61). Catalysed by 2-oxoglutarate dehydrogenase E2 component (dihydrolipoamide succinyltransferase): GJB62_11200.
6) Enzyme N6-(dihydrolipoyl)lysine <=> Enzyme N6-(lipoyl)lysine. Reaction R07618 (lpdA), as in step 4 of module M00307.
7) Succinyl-CoA <=> Succinate. ATP + Succinate + CoA <=> ADP + Orthophosphate + Succinyl-CoA (R00405, EC 6.2.1.5). Catalysed by succinyl-CoA synthetase alpha subunit: GJB62_22250; succinyl-CoA synthetase beta subunit: GJB62_22260.
8) Succinate <=> Fumarate. Quinone + Succinate <=> Hydroquinone + Fumarate (R02164, EC 1.3.5.1). Catalysed by succinate dehydrogenase flavoprotein subunit: GJB62_24060; succinate dehydrogenase iron-sulfur subunit: GJB62_10515; succinate dehydrogenase cytochrome b subunit: GJB62_21850.
9) Fumarate <=> (S)-Malate. Reaction R01082. No gene is listed for this step.
10) (S)-Malate <=> Oxaloacetate. (S)-Malate + NAD+ <=> Oxaloacetate + NADH + H+ (R00342, EC 1.1.1.37). Catalysed by malate dehydrogenase: mdh (GJB62_18475).

Modules complete in this genome
- Citrate cycle, first carbon oxidation, oxaloacetate => 2-oxoglutarate (M00010)
- Pyruvate oxidation, pyruvate => acetyl-CoA (M00307)
